AGORA2 Helicobacter pylori CPY6271: Lipopolysaccharide biosynthesis
Organism: Helicobacter pylori CPY6271
31 reactions and 20 genes.
Reactions are grouped by the subsystem they have in other AGORA2 strains.

reaction | equation | compartment | EC | gene rule | PMID
KDOPSr: 3-deoxy-D-manno-octulosonic-acid 8-phosphate synthease, reversible | D-Arabinose 5-phosphate + H2O + Phosphoenolpyruvate <-> 3-Deoxy-D-manno-octulosonate 8-phosphate + phosphate | cytoplasm | 2.5.1.55 | AYS67_RS06790 | -
KDOPP: 3-deoxy-manno-octulosonate-8-phosphatase | H2O + 3-Deoxy-D-manno-octulosonate 8-phosphate -> 3-Deoxy-D-manno-2-octulosonate + phosphate | cytoplasm | 3.1.3.45 | AYS67_RS06700 or WP_000593712.1 | -
KDOCT2: 3-deoxy-manno-octulosonate cytidylyltransferase | CTP + 3-Deoxy-D-manno-2-octulosonate -> CMP-3-deoxy-D-manno-octulosonate + Diphosphate | cytoplasm | 2.7.7.38 | AYS67_RS03140 or WP_000656906.1 or AYS67_RS03220 | -
CDOSKT: 3-deoxy-D-manno-octulosonic acid transferase | CMP-3-deoxy-D-manno-octulosonate + KDO-lipid IV(A) <-> CMP + H+ + KDO(2)-lipid IV(A) | cytoplasm | 2.4.99.13 | - | -
EDTXS1: Endotoxin Synthesis (lauroyl transferase) | Dodecanoyl-ACP (n-C12:0ACP) + KDO(2)-lipid IV(A) -> acyl carrier protein + KDO(2)-lipid IV(A) with laurate | cytoplasm | 2.3.1.- | AYS67_RS02890 | -
EDTXS2: Endotoxin Synthesis (myristoyl transferase) | KDO(2)-lipid IV(A) with laurate + Myristoyl-ACP (n-C14:0ACP) -> acyl carrier protein + KDO(2)-lipid (A) | cytoplasm | 2.3.1.- | - | -
HEPT1: heptosyltransferase I (LPS core synthesis) | ADP-L-glycero-D-manno-heptose + KDO(2)-lipid (A) -> ADP + H+ + heptosyl-kdo2-lipidA | cytoplasm | 2.4.1.- | AYS67_RS02895 or WP_000684662.1 | -
HEPT2: heptosyltransferase II (LPS core synthesis) | ADP-L-glycero-D-manno-heptose + heptosyl-kdo2-lipidA -> ADP + H+ + heptosyl-heptosyl-kdo2-lipidA | cytoplasm | 2.4.1.- | AYS67_RS04840 or AYS67_RS05320 | -
HEPK1: LPS heptose kinase I (LPS core synthesis) | ATP + heptosyl-heptosyl-kdo2-lipidA -> ADP + H+ + phospho-heptosyl-heptosyl-kdo2-lipidA | cytoplasm | 2.7.1.166 | - | -
HEPT3: heptosyltransferase III (LPS core synthesis) | ADP-L-glycero-D-manno-heptose + phospho-heptosyl-heptosyl-kdo2-lipidA -> ADP + H+ + heptosyl-phospho-heptosyl-heptosyl-kdo2-lipidA | cytoplasm | 2.4.1.- | - | -
HEPK2: LPS heptose kinase II (LPS core synthesis) | ATP + heptosyl-phospho-heptosyl-heptosyl-kdo2-lipidA -> ADP + H+ + phospho-heptosyl-phospho-heptosyl-heptosyl-kdo2-lipidA | cytoplasm | 2.7.1.167 | - | -
MOAT3C: 3-deoxy-D-manno-octulosonic acid transferase III (LPS core biosynthesis) | CMP-3-deoxy-D-manno-octulosonate + phospho-heptosyl-phospho-heptosyl-heptosyl-kdo2-lipidA -> CMP + H+ + kdo-phospho-heptosyl-phospho-heptosyl-heptosyl-kdo2-lipidA | cytoplasm | 2.4.99.12 | - | -
RHAT1: rhamnosyltransferase I (LPS core biosynthesis) | dTDP-L-rhamnose + kdo-phospho-heptosyl-phospho-heptosyl-heptosyl-kdo2-lipidA -> dTDP + H+ + inner core oligosaccharide lipid A (E coli) | cytoplasm | 2.4.1.- | - | -
GLCTR1: glucosyltransferase I (LPS core synthesis) | inner core oligosaccharide lipid A (E coli) + UDPglucose -> glucosyl-inner core oligosaccharide lipid A + H+ + UDP | cytoplasm | 2.4.1.- | - | -
GALT1: galactosyltransferase I (LPS core synthesis) | glucosyl-inner core oligosaccharide lipid A + UDPglucose -> galactosyl-glucosyl-inner core oligosaccharide lipid A + H+ + UDP | cytoplasm | 2.4.1.- | - | -
GLCTR2: glucosyltransferase II (LPS core synthesis) | galactosyl-glucosyl-inner core oligosaccharide lipid A + UDPglucose -> glucosyl-galactosyl-glucosyl-inner core oligosaccharide lipid A + H+ + UDP | cytoplasm | 2.4.1.- | - | -
GLCTR3: glucosyltransferase III (LPS core synthesis) | glucosyl-galactosyl-glucosyl-inner core oligosaccharide lipid A + UDPglucose -> glucosyl-glucosyl-galactosyl-glucosyl-inner core oligosaccharide lipid A + H+ + UDP | cytoplasm | 2.4.1.- | - | -
HEPT4: heptosyltransferase IV (LPS core synthesis) | ADP-L-glycero-D-manno-heptose + glucosyl-glucosyl-galactosyl-glucosyl-inner core oligosaccharide lipid A -> ADP + core oligosaccharide lipid A + H+ | cytoplasm | 2.4.1.56 | - | -
MOAT: 3-deoxy-D-manno-octulosonic acid transferase | CMP-3-deoxy-D-manno-octulosonate + 2,3,23-Tetrakis(beta-hydroxymyristoyl)-D-glucosaminyl-1,6-beta-D-glucosamine 1,4-bisphosphate -> CMP + H+ + KDO-lipid IV(A) | cytoplasm | 2.4.99.12 | - | -
KDOS: 3-Deoxy-D-manno-octulosonate synthase | D-Arabinose + Pyruvate -> 3-Deoxy-D-manno-2-octulosonate | cytoplasm | 4.1.2.23 | - | -
S7PIr: sedoheptulose 7-phosphate isomerase (reversible) | Sedoheptulose 7-phosphate <-> D-Glycero-D-manno-heptose 7-phosphate | cytoplasm | 5.3.1.- | - | -
GMHEPK: D-glycero-D-manno-heptose 7-phosphate kinase | ATP + D-Glycero-D-manno-heptose 7-phosphate -> ADP + D-Glycero-D-manno-heptose 1,7-bisphosphate + H+ | cytoplasm | 2.7.1.167, 2.7.7.70 | - | -
GMHEPPA: D-glycero-D-manno-heptose 1,7-bisphosphate phosphatase | D-Glycero-D-manno-heptose 1,7-bisphosphate + H2O -> D-Glycero-D-manno-heptose 1-phosphate + phosphate | cytoplasm | 3.1.3.82, 3.1.3.83 | AYS67_RS01855 | -
GMHEPAT: D-glycero-D-manno-hepose 1-phosphate adenyltransferase | ATP + D-Glycero-D-manno-heptose 1-phosphate + H+ -> ADP-D-glycero-D-manno-heptose + Diphosphate | cytoplasm | 2.7.1.167, 2.7.7.70 | - | -
AGMHE: ADP-D-glycero-D-manno-heptose epimerase | ADP-D-glycero-D-manno-heptose -> ADP-L-glycero-D-manno-heptose | cytoplasm | 5.1.3.20 | AYS67_RS01850 | -
TDPDRRr: dTDP-4-dehydrorhamnose reductase, reversible | dTDP-4-dehydro-6-deoxy-L-mannose(2-) + H+ + NADPH <-> dTDP-L-rhamnose + NADP+ | cytoplasm | 1.1.1.133 | - | -
UHGADA: UDP-3-O-acetylglucosamine deacetylase | H2O + UDP-3-O-(3-hydroxytetradecanoyl)-N-acetylglucosamine -> Acetate + UDP-3-O-(3-hydroxytetradecanoyl)-D-glucosamine | cytoplasm | 3.5.1.108 | WP_000815177.1 or AYS67_RS02310 | -
U23GAAT: UDP-3-O-(3-hydroxymyristoyl)glucosamine acyltransferase | (R)-3-Hydroxytetradecanoyl-[acyl-carrier protein] + UDP-3-O-(3-hydroxytetradecanoyl)-D-glucosamine -> acyl carrier protein + H+ + UDP-2,3-bis(3-hydroxytetradecanoyl)glucosamine | cytoplasm | 2.3.1.191 | AYS67_RS03320 | -
LPADSS: Lipid A disaccaride synthase | 2,3-Bis(3-hydroxytetradecanoyl)-beta-D-glucosaminyl 1-phosphate + UDP-2,3-bis(3-hydroxytetradecanoyl)glucosamine -> H+ + Lipid A Disaccharide + UDP | cytoplasm | 2.4.1.182 | AYS67_RS01890 or WP_001142187.1 | -
TDSK: Tetraacyldisaccharide 4kinase | ATP + Lipid A Disaccharide -> ADP + H+ + 2,3,23-Tetrakis(beta-hydroxymyristoyl)-D-glucosaminyl-1,6-beta-D-glucosamine 1,4-bisphosphate | cytoplasm | 2.7.1.130 | AYS67_RS02655 or WP_000833948.1 | -
USHD: UDP-sugar hydrolase | H2O + UDP-2,3-bis(3-hydroxytetradecanoyl)glucosamine -> 2 H+ + 2,3-Bis(3-hydroxytetradecanoyl)-beta-D-glucosaminyl 1-phosphate + UMP | cytoplasm | 3.6.1.45 | - | -

Genes: AYS67_RS01850, AYS67_RS02890, AYS67_RS01855, AYS67_RS02895, WP_000684662.1, AYS67_RS04840, AYS67_RS05320, AYS67_RS03140, WP_000656906.1, AYS67_RS03220, AYS67_RS06700, WP_000593712.1, AYS67_RS06790, AYS67_RS01890, WP_001142187.1, AYS67_RS02655, WP_000833948.1, AYS67_RS03320, WP_000815177.1, AYS67_RS02310